One subsystem of Lactobacillus rhamnosus strain Lrh42 (Tjmoutinho/Lactobacillus), a genome-scale metabolic model of Lacticaseibacillus rhamnosus: 3 reactions and 7 genes.
The model file names no subsystems; reactions are grouped by the subsystem or pathway that their identifiers have in BiGG, VMH, KEGG or MetaCyc, so a group may be only a fragment of its pathway.

- H2O + H+ + 2-Phenylacetamide <-> NH3 + PACT in the cytosol. 2-phenylacetamide amidohydrolase (EC 3.5.1.4), encoded by 47715_._172_._peg_._2455.
- NAD + CoA + Acetaldehyde <-> NADH + Acetyl-CoA + H+ in the cytosol. acetaldehyde:NAD+ oxidoreductase (CoA-acetylating) (EC 1.2.1.10), encoded by 47715_._172_._peg_._984.
- 2-Oxoglutarate + L-Phenylalanine <-> L-Glutamate + Phenylpyruvate in the cytosol. L-Phenylalanine:2-oxoglutarate aminotransferase (EC 2.6.1.1, 2.6.1.5, 2.6.1.57), encoded by (47715_._172_._peg_._1689 or 47715_._172_._peg_._2262 or 47715_._172_._peg_._2263) or (47715_._172_._peg_._2666 or 47715_._172_._peg_._2774).

Subsystem: Phenylalanine metabolism